Pathway: 2-Oxocarboxylic acid metabolism - Pseudoalteromonas sp. A25
KEGG pathway psaz01210
Organism: Pseudoalteromonas sp. A25 (Prokaryotes > Bacteria > other Gammaproteobacteria > Pseudoalteromonas)
Projected from a reference pathway through KEGG orthologs, so not all of it need apply to this organism.
Class: Pathway map

[Valine/isoleucine biosynthesis, pyruvate => valine / 2-oxobutanoate => isoleucine (module M00019, complete in this genome)]
1. Pyruvate => (S)-2-Acetolactate. (S)-2-Acetolactate + CO2 <=> 2 Pyruvate (R00226, EC 2.2.1.6). Catalysed by acetolactate synthase I/II/III large subunit: ilvG (PA25_30800), ilvB-1 (PA25_32910); acetolactate synthase I/III small subunit: ilvH (PA25_32900); acetolactate synthase II small subunit: PA25_30790.
2. (S)-2-Acetolactate <=> 3-Hydroxy-3-methyl-2-oxobutanoic acid (R05071, EC 1.1.1.86). Catalysed by ketol-acid reductoisomerase: ilvC (PA25_20760).
3. 3-Hydroxy-3-methyl-2-oxobutanoic acid => (R)-2,3-Dihydroxy-3-methylbutanoate. (R)-2,3-Dihydroxy-3-methylbutanoate + NADP+ <=> 3-Hydroxy-3-methyl-2-oxobutanoic acid + NADPH + H+ (R04440, EC 1.1.1.86). Catalysed by ketol-acid reductoisomerase: ilvC.
* Alternative to steps 2-3: (S)-2-Acetolactate => (R)-2,3-Dihydroxy-3-methylbutanoate. (R)-2,3-Dihydroxy-3-methylbutanoate + NADP+ <=> (S)-2-Acetolactate + NADPH + H+ (R04439, EC 1.1.1.86). Catalysed by ketol-acid reductoisomerase: ilvC.
4. (R)-2,3-Dihydroxy-3-methylbutanoate => 3-Methyl-2-oxobutanoic acid. (R)-2,3-Dihydroxy-3-methylbutanoate <=> 3-Methyl-2-oxobutanoic acid + H2O (R04441, EC 4.2.1.9). Catalysed by dihydroxy-acid dehydratase: ilvD (PA25_30770).
5. 3-Methyl-2-oxobutanoic acid <=> L-Valine. L-Valine + 2-Oxoglutarate <=> 3-Methyl-2-oxobutanoic acid + L-Glutamate (R01214, EC 2.6.1.42). Catalysed by branched-chain amino acid aminotransferase: ilvE (PA25_30780).
6. New starting compound: 2-Oxobutanoate => (S)-2-Aceto-2-hydroxybutanoate. Pyruvate + 2-Oxobutanoate <=> (S)-2-Aceto-2-hydroxybutanoate + CO2 (R08648, EC 2.2.1.6). Catalysed by acetolactate synthase I/II/III large subunit: ilvG, ilvB-1; acetolactate synthase I/III small subunit: ilvH; acetolactate synthase II small subunit: PA25_30790.
7. (S)-2-Aceto-2-hydroxybutanoate <=> (R)-3-Hydroxy-3-methyl-2-oxopentanoate (R05069, EC 1.1.1.86). Catalysed by ketol-acid reductoisomerase: ilvC.
8. (R)-3-Hydroxy-3-methyl-2-oxopentanoate => (R)-2,3-Dihydroxy-3-methylpentanoate. (R)-2,3-Dihydroxy-3-methylpentanoate + NADP+ <=> (R)-3-Hydroxy-3-methyl-2-oxopentanoate + NADPH + H+ (R05068, EC 1.1.1.86). Catalysed by ketol-acid reductoisomerase: ilvC.
9. (R)-2,3-Dihydroxy-3-methylpentanoate => (S)-3-Methyl-2-oxopentanoic acid. (R)-2,3-Dihydroxy-3-methylpentanoate <=> (S)-3-Methyl-2-oxopentanoic acid + H2O (R05070, EC 4.2.1.9). Catalysed by dihydroxy-acid dehydratase: ilvD.
10. (S)-3-Methyl-2-oxopentanoic acid <=> L-Isoleucine. L-Isoleucine + 2-Oxoglutarate <=> (S)-3-Methyl-2-oxopentanoic acid + L-Glutamate (R02199, EC 2.6.1.42). Catalysed by branched-chain amino acid aminotransferase: ilvE.

[Citrate cycle, first carbon oxidation, oxaloacetate => 2-oxoglutarate (module M00010, complete in this genome)]
1. Oxaloacetate + Acetyl-CoA => Citrate. Citrate + CoA <=> Acetyl-CoA + H2O + Oxaloacetate (R00351, EC 2.3.3.1, 2.3.3.5). Catalysed by citrate synthase: PA25_17710; 2-methylcitrate synthase: prpC (PA25_37640).
2. Citrate => Isocitrate. Citrate <=> cis-Aconitate + H2O (R01325, EC 4.2.1.3). Catalysed by aconitate hydratase: PA25_01120; aconitate hydratase 2 / 2-methylisocitrate dehydratase: PA25_30520. Then: Isocitrate <=> cis-Aconitate + H2O (R01900, EC 4.2.1.3). Catalysed by aconitate hydratase: PA25_01120; aconitate hydratase 2 / 2-methylisocitrate dehydratase: PA25_30520. Alternatively: Citrate <=> Isocitrate (R01324, EC 4.2.1.3). Catalysed by aconitate hydratase: PA25_01120; aconitate hydratase 2 / 2-methylisocitrate dehydratase: PA25_30520.
3. Isocitrate => 2-Oxoglutarate. Isocitrate + NADP+ <=> Oxalosuccinate + NADPH + H+ (R01899, EC 1.1.1.42). Catalysed by isocitrate dehydrogenase: PA25_14110. Then: Oxalosuccinate <=> 2-Oxoglutarate + CO2 (R00268, EC 1.1.1.42). Catalysed by isocitrate dehydrogenase: PA25_14110. Alternatively: Isocitrate + NADP+ <=> 2-Oxoglutarate + CO2 + NADPH + H+ (R00267, EC 1.1.1.42). Catalysed by isocitrate dehydrogenase: PA25_14110. Alternatively: Isocitrate + NAD+ <=> 2-Oxoglutarate + CO2 + NADH + H+ (R00709, EC 1.1.1.41). Catalysed by isocitrate dehydrogenase (NAD+): PA25_32920.

[Ornithine biosynthesis, glutamate => ornithine (module M00028, complete in this genome)]
1. L-Glutamate => N-Acetyl-L-glutamate. Acetyl-CoA + L-Glutamate <=> CoA + N-Acetyl-L-glutamate (R00259, EC 2.3.1.1). Catalysed by argininosuccinate lyase / amino-acid N-acetyltransferase: argH (PA25_28670).
2. N-Acetyl-L-glutamate => N-Acetyl-L-glutamate 5-phosphate. ATP + N-Acetyl-L-glutamate <=> ADP + N-Acetyl-L-glutamate 5-phosphate (R02649, EC 2.7.2.8). Catalysed by acetylglutamate kinase: argB (PA25_28700).
3. N-Acetyl-L-glutamate 5-phosphate => N-Acetyl-L-glutamate 5-semialdehyde. N-Acetyl-L-glutamate 5-semialdehyde + Orthophosphate + NADP+ <=> N-Acetyl-L-glutamate 5-phosphate + NADPH + H+ (R03443, EC 1.2.1.38). Catalysed by N-acetyl-gamma-glutamyl-phosphate reductase: argC (PA25_28710).
4. N-Acetyl-L-glutamate 5-semialdehyde => N-Acetylornithine. N-Acetylornithine + 2-Oxoglutarate <=> N-Acetyl-L-glutamate 5-semialdehyde + L-Glutamate (R02283, EC 2.6.1.11). Catalysed by acetylornithine/N-succinyldiaminopimelate aminotransferase: argD_1 (PA25_29870), argD_2 (PA25_32430).
5. N-Acetylornithine => L-Ornithine. N-Acetylornithine + H2O <=> Acetate + L-Ornithine (R00669, EC 3.5.1.16). Catalysed by acetylornithine deacetylase: argE (PA25_28720).

[Leucine biosynthesis, 2-oxoisovalerate => 2-oxoisocaproate (module M00432, complete in this genome)]
1. 3-Methyl-2-oxobutanoic acid + Acetyl-CoA => alpha-Isopropylmalate. alpha-Isopropylmalate + CoA <=> Acetyl-CoA + 3-Methyl-2-oxobutanoic acid + H2O (R01213, EC 2.3.3.13). Catalysed by 2-isopropylmalate synthase: leuA (PA25_02090).
2. alpha-Isopropylmalate => (2R,3S)-3-Isopropylmalate. alpha-Isopropylmalate <=> 2-Isopropylmaleate + H2O (R03968, EC 4.2.1.33). Catalysed by 3-isopropylmalate/(R)-2-methylmalate dehydratase large subunit: leuC (PA25_02110); 3-isopropylmalate/(R)-2-methylmalate dehydratase small subunit: leuD (PA25_02120). Then: (2R,3S)-3-Isopropylmalate <=> 2-Isopropylmaleate + H2O (R04001, EC 4.2.1.33). Catalysed by 3-isopropylmalate/(R)-2-methylmalate dehydratase large subunit: leuC; 3-isopropylmalate/(R)-2-methylmalate dehydratase small subunit: leuD.
3. (2R,3S)-3-Isopropylmalate => 4-Methyl-2-oxopentanoate. (2R,3S)-3-Isopropylmalate + NAD+ <=> (2S)-2-Isopropyl-3-oxosuccinate + NADH + H+ (R04426, EC 1.1.1.85). Catalysed by 3-isopropylmalate dehydrogenase: leuB (PA25_02100). Then: 4-Methyl-2-oxopentanoate + CO2 <=> (2S)-2-Isopropyl-3-oxosuccinate (R01652). Non-enzymatic.

[Ectoine biosynthesis, aspartate => ectoine (module M00033, partly present)]
1. L-Aspartate => 4-Phospho-L-aspartate. ATP + L-Aspartate <=> ADP + 4-Phospho-L-aspartate (R00480, EC 2.7.2.4). Catalysed by aspartate kinase: lysC_1 (PA25_07280), lysC_2 (PA25_15800).
2. 4-Phospho-L-aspartate => L-Aspartate 4-semialdehyde. L-Aspartate 4-semialdehyde + Orthophosphate + NADP+ <=> 4-Phospho-L-aspartate + NADPH + H+ (R02291, EC 1.2.1.11). Catalysed by aspartate-semialdehyde dehydrogenase: asd-2 (PA25_09820), asd (PA25_33110).
3. L-Aspartate 4-semialdehyde => L-2,4-Diaminobutanoate. L-Glutamate + L-Aspartate 4-semialdehyde <=> 2-Oxoglutarate + L-2,4-Diaminobutanoate (R06977, EC 2.6.1.76). Catalysed by diaminobutyrate-2-oxoglutarate transaminase: ectB (PA25_12100).
4. L-2,4-Diaminobutanoate => N(gamma)-Acetyldiaminobutyrate. Reaction R06978. No gene is listed for this step.
5. N(gamma)-Acetyldiaminobutyrate => Ectoine. Reaction R06979. No gene is listed for this step.

[Isoleucine biosynthesis, pyruvate => 2-oxobutanoate (module M00535, partly present)]
1. Pyruvate => (R)-2-Methylmalate. Reaction R07399. No gene is listed for this step.
2. (R)-2-Methylmalate => 2-Methylmaleate. (R)-2-Methylmalate <=> 2-Methylmaleate + H2O (R03896, EC 4.2.1.35). Catalysed by 3-isopropylmalate/(R)-2-methylmalate dehydratase large subunit: leuC; 3-isopropylmalate/(R)-2-methylmalate dehydratase small subunit: leuD.
3. 2-Methylmaleate => D-erythro-3-Methylmalate. 2-Methylmaleate + H2O <=> D-erythro-3-Methylmalate (R03898, EC 4.2.1.35). Catalysed by 3-isopropylmalate/(R)-2-methylmalate dehydratase large subunit: leuC; 3-isopropylmalate/(R)-2-methylmalate dehydratase small subunit: leuD.
4. D-erythro-3-Methylmalate => 2-Oxobutanoate. 2-Oxobutanoate + CO2 + NADH + H+ <=> D-erythro-3-Methylmalate + NAD+ (R00994, EC 1.1.1.85). Catalysed by 3-isopropylmalate dehydrogenase: leuB.

[Further reactions]
* 2-Oxoglutarate <=> L-Glutamate. L-Alanine + 2-Oxoglutarate <=> Pyruvate + L-Glutamate (R00258, EC 2.6.1.2). Catalysed by alanine-synthesizing transaminase: PA25_13540.
* Links 2-Oxoglutarate + L-Phenylalanine and L-Glutamate + Phenylpyruvate. L-Phenylalanine + 2-Oxoglutarate <=> Phenylpyruvate + L-Glutamate (R00694, EC 2.6.1.1). Catalysed by aspartate aminotransferase: aspC (PA25_09880).
* Links 2-Oxoglutarate + L-Tyrosine and L-Glutamate + 3-(4-Hydroxyphenyl)pyruvate. L-Tyrosine + 2-Oxoglutarate <=> 3-(4-Hydroxyphenyl)pyruvate + L-Glutamate (R00734, EC 2.6.1.1). Catalysed by aspartate aminotransferase: aspC.
* 2-Oxoglutarate => Succinyl-CoA. 2-Oxoglutarate + CoA + NAD+ <=> Succinyl-CoA + CO2 + NADH + H+ (R08549, EC 1.2.1.105). Catalysed by 2-oxoglutarate dehydrogenase E1 component: sucA (PA25_17660); dihydrolipoyl dehydrogenase: lpdA (PA25_26250); 2-oxoglutarate dehydrogenase E2 component (dihydrolipoamide succinyltransferase): sucB (PA25_17650).
* 2-Oxoadipate => Glutaryl-CoA. 2-Oxoadipate + CoA + NAD+ <=> Glutaryl-CoA + CO2 + NADH + H+ (R01933, EC 1.2.1.-). Catalysed by dihydrolipoyl dehydrogenase: lpdA; 2-oxoglutarate dehydrogenase E2 component (dihydrolipoamide succinyltransferase): sucB.
* Pyruvate => Acetyl-CoA. Pyruvate + CoA + NAD+ <=> Acetyl-CoA + CO2 + NADH + H+ (R00209, EC 1.2.1.104). Catalysed by pyruvate dehydrogenase E1 component: PA25_26270; dihydrolipoyl dehydrogenase: lpdA; pyruvate dehydrogenase E2 component (dihydrolipoyllysine-residue acetyltransferase): PA25_26260.
* 3-Methyl-2-oxobutanoic acid => 2-Methylpropanoyl-CoA. 3-Methyl-2-oxobutanoic acid + CoA + NAD+ <=> 2-Methylpropanoyl-CoA + CO2 + NADH + H+ (R01210, EC 1.2.1.25). Catalysed by 2-oxoisovalerate dehydrogenase E1 component subunit alpha: bkdA1 (PA25_15280); 2-oxoisovalerate dehydrogenase E1 component subunit beta: bkdA2 (PA25_15290); dihydrolipoyl dehydrogenase: lpdA; 2-oxoisovalerate dehydrogenase E2 component (dihydrolipoyl transacylase): bkdB (PA25_15300).
* 2-Oxobutanoate <=> (S)-2-Aminobutanoate. (S)-2-Aminobutanoate + 2-Oxoglutarate <=> 2-Oxobutanoate + L-Glutamate (R10991, EC 2.6.1.42). Catalysed by branched-chain amino acid aminotransferase: ilvE.
* (S)-3-Methyl-2-oxopentanoic acid => (S)-2-Methylbutanoyl-CoA. (S)-3-Methyl-2-oxopentanoic acid + CoA + NAD+ <=> (S)-2-Methylbutanoyl-CoA + CO2 + NADH + H+ (R03171, EC 1.2.1.25). Catalysed by 2-oxoisovalerate dehydrogenase E1 component subunit alpha: bkdA1; 2-oxoisovalerate dehydrogenase E1 component subunit beta: bkdA2; dihydrolipoyl dehydrogenase: lpdA; 2-oxoisovalerate dehydrogenase E2 component (dihydrolipoyl transacylase): bkdB.
* Oxaloacetate <=> L-Aspartate. L-Aspartate + 2-Oxoglutarate <=> Oxaloacetate + L-Glutamate (R00355, EC 2.6.1.1). Catalysed by aspartate aminotransferase: aspC.
* alpha-Isopropylmalate => (2R,3S)-3-Isopropylmalate. (2R,3S)-3-Isopropylmalate <=> alpha-Isopropylmalate (R10170, EC 4.2.1.33). Catalysed by 3-isopropylmalate/(R)-2-methylmalate dehydratase large subunit: leuC; 3-isopropylmalate/(R)-2-methylmalate dehydratase small subunit: leuD.
* (2R,3S)-3-Isopropylmalate => 4-Methyl-2-oxopentanoate. (2R,3S)-3-Isopropylmalate + NAD+ <=> 4-Methyl-2-oxopentanoate + CO2 + NADH + H+ (R10052, EC 1.1.1.85). Catalysed by 3-isopropylmalate dehydrogenase: leuB.
* 4-Methyl-2-oxopentanoate <=> L-Leucine. L-Leucine + 2-Oxoglutarate <=> 4-Methyl-2-oxopentanoate + L-Glutamate (R01090, EC 2.6.1.42). Catalysed by branched-chain amino acid aminotransferase: ilvE.
* 4-Methyl-2-oxopentanoate => 3-Methylbutanoyl-CoA. 4-Methyl-2-oxopentanoate + CoA + NAD+ <=> 3-Methylbutanoyl-CoA + CO2 + NADH + H+ (R01651, EC 1.2.1.25). Catalysed by 2-oxoisovalerate dehydrogenase E1 component subunit alpha: bkdA1; 2-oxoisovalerate dehydrogenase E1 component subunit beta: bkdA2; dihydrolipoyl dehydrogenase: lpdA; 2-oxoisovalerate dehydrogenase E2 component (dihydrolipoyl transacylase): bkdB.
* 2-(2'-Methylthio)ethylmalic acid <=> 3-(2'-Methylthio)ethylmalic acid (R08620, EC 4.2.1.170). Catalysed by 3-isopropylmalate/(R)-2-methylmalate dehydratase large subunit: leuC.
* Links 2-Oxo-5-methylthiopentanoic acid and Homomethionine. 2-Oxo-5-methylthiopentanoic acid + L-Amino acid <=> Homomethionine + 2-Oxo acid (R08622, EC 2.6.1.-). Catalysed by branched-chain amino acid aminotransferase: ilvE.
* 2-(3'-Methylthio)propylmalic acid <=> 3-(3'-Methylthio)propylmalic acid (R08624, EC 4.2.1.170). Catalysed by 3-isopropylmalate/(R)-2-methylmalate dehydratase large subunit: leuC.
* Links 2-Oxo-6-methylthiohexanoic acid and Dihomomethionine. 2-Oxo-6-methylthiohexanoic acid + L-Amino acid <=> Dihomomethionine + 2-Oxo acid (R08626, EC 2.6.1.-). Catalysed by branched-chain amino acid aminotransferase: ilvE.
* 2-(4'-Methylthio)butylmalic acid <=> 3-(4'-Methylthio)butylmalic acid (R08628, EC 4.2.1.170). Catalysed by 3-isopropylmalate/(R)-2-methylmalate dehydratase large subunit: leuC.
* 2-(5'-Methylthio)pentylmalic acid <=> 3-(5'-Methylthio)pentylmalic acid (R08634, EC 4.2.1.170). Catalysed by 3-isopropylmalate/(R)-2-methylmalate dehydratase large subunit: leuC.
* 2-(6'-Methylthio)hexylmalic acid <=> 3-(6'-Methylthio)hexylmalic acid (R08641, EC 4.2.1.170). Catalysed by 3-isopropylmalate/(R)-2-methylmalate dehydratase large subunit: leuC.
* 2-(7'-Methylthio)heptylmalic acid <=> 3-(7'-Methylthio)heptylmalic acid (R08645, EC 4.2.1.170). Catalysed by 3-isopropylmalate/(R)-2-methylmalate dehydratase large subunit: leuC.

[Modules complete in this genome]
* Valine/isoleucine biosynthesis, pyruvate => valine / 2-oxobutanoate => isoleucine (M00019)
* Ornithine biosynthesis, glutamate => ornithine (M00028)
* Citrate cycle, first carbon oxidation, oxaloacetate => 2-oxoglutarate (M00010)
* Citrate cycle, second carbon oxidation, 2-oxoglutarate => oxaloacetate (M00011)
* Leucine biosynthesis, 2-oxoisovalerate => 2-oxoisocaproate (M00432)
* Pyruvate oxidation, pyruvate => acetyl-CoA (M00307)
